TCA cycle in an organism or community that the file does not name
Subsystem of SRR9206036.asm1 (Gibbons-Lab/2021_microbiome_course_data), a genome-scale metabolic model of an organism or community that the file does not name. It holds 3 reactions and 5 genes.
The model file names no subsystems; reactions are grouped by the subsystem or pathway that their identifiers have in BiGG, VMH, KEGG or MetaCyc, so a group may be only a fragment of its pathway.

- 2-Oxoglutarate + Coenzyme A + Oxidized ferredoxin -> H+ + CO2 + Reduced ferredoxin + Succinyl-CoA in the cytosol. 2-oxoglutarate synthase (rev) (EC 1.2.7.3), encoded by k141_46_261 and k141_46_262. MetaNetX MNXR102196.
- ATP + Bicarbonate + Pyruvate -> ADP + H+ + Oxaloacetate + Phosphate in the cytosol. Pyruvate carboxylase (EC 6.4.1.1), encoded by k141_46_39. Rhea 20844, 20845; KEGG R00344; MetaNetX MNXR102391.
- Dihydrolipoamide + Nicotinamide adenine dinucleotide -> H+ + Lipoamide + Nicotinamide adenine dinucleotide - reduced in the cytosol. Pyruvate dehydrogenase (dihydrolipoamide dehydrogenase) reversible (EC 1.8.1.4), encoded by k141_5_1 or k141_65_172. Rhea 33059, 33060; KEGG R01698; MetaNetX MNXR100066.